Purine synthesis in Cutibacterium acnes 6609
Subsystem of AGORA2 Cutibacterium acnes 6609, a genome-scale metabolic model of Cutibacterium acnes 6609, version 2.01. It holds 11 reactions and 11 genes.

1. adenylsuccinate lyase, EC 4.3.2.2
   N6-(1,2-Dicarboxyethyl)-AMP <=> AMP + Fumarate  (cytosol)
   Genes: (TIB1ST10_RS10045 or WP_002514433.1) or (TIB1ST10_RS10045 or WP_002514433.1)
   Rhea 16856; KEGG R01083; MetaNetX MNXR95493

2. adenylosuccinate lyase, EC 4.3.2.2
   (S)-2-[5-Amino-1-(5-phospho-D-ribosyl)imidazole-4-carboxamido]succinate <=> 5-Amino-1-(5-Phospho-D-ribosyl)imidazole-4-carboxamide + Fumarate  (cytosol)
   Genes: (TIB1ST10_RS10045 or WP_002514433.1) or (WP_002514433.1 or TIB1ST10_RS10045)
   MetaNetX MNXR95494

3. Phosphoribosylaminoimidazolecarboxamide Formyltransferase, EC 2.1.2.3
   10-Formyltetrahydrofolate + 5-Amino-1-(5-Phospho-D-ribosyl)imidazole-4-carboxamide <=> 5-Formamido-1-(5-phospho-D-ribosyl)imidazole-4-carboxamide + 5,6,7,8-Tetrahydrofolate  (cytosol)
   Genes: 1031709.3.1844_12.peg
   Rhea 22195; KEGG R04560; MetaNetX MNXR95639

4. IMP Cyclohydrolase, EC 2.1.2.3, 3.5.4.10
   H2O + IMP <=> 5-Formamido-1-(5-phospho-D-ribosyl)imidazole-4-carboxamide  (cytosol)
   Genes: 1031709.3.1844_12.peg
   Rhea 18448; KEGG R01127; MetaNetX MNXR100783

5. Glutamine Phosphoribosyldiphosphate Amidotransferase, EC 2.4.2.14
   L-glutamine + H2O + 5-Phospho-alpha-D-ribose 1-diphosphate => L-glutamate + Diphosphate + 5-Phospho-beta-D-ribosylamine  (cytosol)
   Genes: 1031709.3.2067.peg
   Rhea 14908; KEGG R01072; MetaNetX MNXR100287

6. phosphoribosylglycinamide synthetase, EC 6.3.4.13
   ATP + Glycine + 5-Phospho-beta-D-ribosylamine => ADP + N1-(5-Phospho-D-ribosyl)glycinamide + H+ + phosphate  (cytosol)
   Genes: 1031709.3.2094.peg
   MetaNetX MNXR69784

7. phosphoribosylglycinamide formyltransferase, irreversible, EC 2.1.2.2
   10-Formyltetrahydrofolate + N1-(5-Phospho-D-ribosyl)glycinamide => N2-Formyl-N1-(5-phospho-D-ribosyl)glycinamide + H+ + 5,6,7,8-Tetrahydrofolate  (cytosol)
   Genes: 1031709.3.1845_3.peg
   MetaNetX MNXR2551

8. Phosphoribosylformylglycinamidine Synthase, EC 6.3.5.3
   ATP + N2-Formyl-N1-(5-phospho-D-ribosyl)glycinamide + L-glutamine + H2O => ADP + 2-(Formamido)-N1-(5-phospho-D-ribosyl)acetamidine + L-glutamate + H+ + phosphate  (cytosol)
   Genes: 1031709.3.2074_5.peg or 1031709.3.2088_6.peg
   MetaNetX MNXR103165

9. phosphoribosylaminoimidazole synthase, EC 6.3.3.1
   ATP + 2-(Formamido)-N1-(5-phospho-D-ribosyl)acetamidine => ADP + 5-amino-1-(5-phospho-D-ribosyl)imidazole + 2 H+ + phosphate  (cytosol)
   Genes: 1031709.3.2066_8.peg
   MetaNetX MNXR103157

10. Phosphoribosylaminoimidazole carboxylase, EC 4.1.1.21
   5-amino-1-(5-phospho-D-ribosyl)imidazole + ATP + Bicarbonate => 5-amino-1-(5-phospho-D-ribosyl)imidazole-4-carboxylate + ADP + H+ + phosphate  (cytosol)
   Genes: 1031709.3.1796_15.peg
   MetaNetX MNXR79878

11. phosphoribosylaminoimidazolesuccinocarboxamide synthase, EC 6.3.2.6
   5-amino-1-(5-phospho-D-ribosyl)imidazole-4-carboxylate + L-aspartate + ATP => (S)-2-[5-Amino-1-(5-phospho-D-ribosyl)imidazole-4-carboxamido]succinate + ADP + H+ + phosphate  (cytosol)
   Genes: 1031709.3.2089_10.peg
   MetaNetX MNXR103158